Cardiolipin Biosynthesis CL(15:0/i-19:0/i-19:0/23:0) (SMP0205493)

Organism: Homo sapiens
Category: Metabolite Pathway / Metabolic

Summary:
Cardiolipin (CL) is an important component of the inner mitochondrial membrane where it constitutes about 20% of the total lipid composition. It is essential for the optimal function of numerous enzymes that are involved in mitochondrial energy metabolism (Wikipedia). Cardiolipin biosynthesis occurs mainly in the mitochondria, but there also exists an alternative synthesis route for CDP-diacylglycerol that takes place in the endoplasmic reticulum. This second route may supplement this pathway. All membrane-localized enzymes are coloured dark green in the image. First, dihydroxyacetone phosphate (or glycerone phosphate) from glycolysis is used by the cytosolic enzyme glycerol-3-phosphate dehydrogenase [NAD(+)] to synthesize sn-glycerol 3-phosphate. Second, the mitochondrial outer membrane enzyme glycerol-3-phosphate acyltransferase esterifies an acyl-group to the sn-1 position of sn-glycerol 3-phosphate to form 1-acyl-sn-glycerol 3-phosphate (lysophosphatidic acid or LPA). Third, the enzyme 1-acyl-sn-glycerol-3-phosphate acyltransferase converts LPA into phosphatidic acid (PA or 1,2-diacyl-sn-glycerol 3-phosphate) by esterifying an acyl-group to the sn-2 position of the glycerol backbone. PA is then transferred to the inner mitochondrial membrane to continue cardiolipin synthesis. Fourth, magnesium-dependent phosphatidate cytidylyltransferase catalyzes the conversion of PA into CDP-diacylglycerol. Fifth, CDP-diacylglycerol--glycerol-3-phosphate 3-phosphatidyltransferase synthesizes phosphatidylglycerophosphate (PGP). Sixth, phosphatidylglycerophosphatase and protein-tyrosine phosphatase dephosphorylates PGP to form phosphatidylglycerol (PG). Last, cardiolipin synthase catalyzes the synthesis of cardiolipin by transferring a phosphatidyl group from a second CDP-diacylglycerol to PG. It requires a divalent metal cation cofactor.

References:
PMID 16678169, PMID 21173190, PMID 22409430, PMID 18238778, PMID 16460752, PMID 24549054, PMID 7772607, PMID 14702039, PMID 17974005